One subsystem of SRR9275445.asm1 (Gibbons-Lab/2021_microbiome_course_data), a genome-scale metabolic model of an organism or community that the file does not name: 13 reactions and 14 genes.
The model file names no subsystems; reactions are grouped by the subsystem or pathway that their identifiers have in BiGG, VMH, KEGG or MetaCyc, so a group may be only a fragment of its pathway.

reaction | equation | compartment | EC | gene rule | PMID
3-sulfino-alanine transaminase (irreversible) | 3-Sulfino-L-alanine + 2-Oxoglutarate + H+ <=> 3-Sulfinopyruvate + L-Glutamate | cytosol | 2.6.1.1 | k141_34_48 | -
Alanyl aminopeptidase (cys-gly) | Cys Gly + H2O => L-Cysteine + Glycine | cytosol | 3.4.11.1, 3.4.11.2, 3.4.11.23, 3.4.13.-, 3.4.13.18 | k141_42_69 or k141_42_96 or k141_65_20 | -
Cysteine Desulfhydrase | L-Cysteine + H2O => Hydrogen sulfide + Ammonium + Pyruvate | cytosol | 4.4.1.1, 4.4.1.28, 4.4.1.8 | k141_16_46 or k141_34_27 or k141_52_20 or k141_67_162 | -
Cysteine synthase | O-Acetyl-L-serine + Hydrogen sulfide => Acetate + L-Cysteine + H+ | cytosol | 2.5.1.47, 2.5.1.65 | k141_47_33 or k141_67_163 | -
Cysteine desulfurase | L-Cysteine <=> L-Alanine + Sulfur | cytosol | - | k141_42_96 | -
Cysteine transaminase | 2-Oxoglutarate + L-Cysteine => L-Glutamate + Mercaptopyruvate | cytosol | 2.6.1.1, 2.6.1.3 | k141_18_20 or k141_34_48 | -
Cysteine synthase | O-Acetyl-L-serine + Hydrogen sulfide => Acetate + L-Cysteine + H+ | cytosol | 2.5.1.47, 2.5.1.65 | k141_67_163 | -
ASPA2 | 3-Sulfino-L-alanine + 2-Oxoglutarate + H+ => 3-Sulfinopyruvate + L-Glutamate | cytosol | - | k141_34_48 | -
Phosphoadenylyl-sulfate reductase (thioredoxin) | 3'-Phosphoadenylyl sulfate + Reduced thioredoxin => 2 H+ + Adenosine 3',5'-bisphosphate + Sulfite + Oxidized thioredoxin | cytosol | 1.8.4.8 | k141_65_57 | -
Serine O-acetyltransferase | Acetyl-CoA + L-Serine <=> O-Acetyl-L-serine + CoA | cytosol | 2.3.1.30 | k141_46_35 or k141_63_191 | -
Cysteine synthase  Thiosulfate | O-Acetyl-L-serine + Reduced thioredoxin + Thiosulfate => Acetate + L-Cysteine + H+ + Sulfite + Oxidized thioredoxin | cytosol | 2.5.1.47, 2.5.1.49, 4.2.99.8 | k141_47_33 or k141_67_163 | -
O-acetyl-L-serine sulfhydrylase | O-Acetyl-L-serine + Thiosulfate => Acetate + S-Sulfo-L-cysteine | cytosol | 2.5.1.47 | k141_16_46 or k141_67_163 | -
S-sulfo-L-cysteine sulfite lyase | 2 Reduced glutathione + S-Sulfo-L-cysteine => L-Cysteine + Oxidized glutathione + H+ + Sulfite | cytosol | - | - | -

Subsystem: Cysteine Metabolism